D-Glutamine and D-glutamate metabolism in Limosilactobacillus reuteri
Subsystem of Lactobacillus reuteri strain 107e (Tjmoutinho/Lactobacillus), a genome-scale metabolic model of Limosilactobacillus reuteri. It holds 3 reactions and 4 genes.
The model file names no subsystems; reactions are grouped by the subsystem or pathway that their identifiers have in BiGG, VMH, KEGG or MetaCyc, so a group may be only a fragment of its pathway.

reaction | equation | compartment | EC | gene rule | PMID
glutamate racemase | L-Glutamate ⇌ D-Glutamate | cytosol | 5.1.1.3 | (1598_._336_._peg_._1110 or 1598_._336_._peg_._1925) or 1598_._336_._peg_._1618 | -
UDP-N-acetylmuramoyl-L-alanine:D-glutamate ligase(ADP-forming) | ATP + D-Glutamate + UDP-N-acetylmuramoyl-L-alanine → ADP + Phosphate + H+ + UDP-N-acetylmuramoyl-L-alanyl-D-glutamate | cytosol | 6.3.2.9 | 1598_._336_._peg_._1597 | -
UDP-N-acetylmuramate:L-alanine ligase (ADP-forming) | ATP + L-Alanine + UDP-MurNAc → ADP + Phosphate + H+ + UDP-N-acetylmuramoyl-L-alanine | cytosol | 6.3.2.8 | - | -

Genes: 1598_._336_._peg_._1597, 1598_._336_._peg_._1110, 1598_._336_._peg_._1925, 1598_._336_._peg_._1618